# Metabolic pathways - Methylobacterium terrae (part 1 of 9)
KEGG pathway mtea01100
Organism: Methylobacterium terrae (Prokaryotes > Bacteria > Alphaproteobacteria > Methylobacterium)
Projected from a reference pathway through KEGG orthologs, so not all of it need apply to this organism.
Class: Pathway map

Fatty acid biosynthesis, elongation (module M00083, complete in this genome)
1. Acetyl-[acyl-carrier protein] + Malonyl-[acyl-carrier protein] <=> Acetoacetyl-[acp]. Acetyl-[acyl-carrier protein] + Malonyl-[acyl-carrier protein] <=> Acetoacetyl-[acp] + CO2 + Acyl-carrier protein (R04355, EC 2.3.1.179, 2.3.1.41). Catalysed by 3-oxoacyl-[acyl-carrier-protein] synthase I: DK419_03495, DK419_12820; 3-oxoacyl-[acyl-carrier-protein] synthase II: fabF (DK419_07900), DK419_12265, DK419_12270.
2. Acetoacetyl-[acp] <=> (3R)-3-Hydroxybutanoyl-[acyl-carrier protein]. (3R)-3-Hydroxybutanoyl-[acyl-carrier protein] + NADP+ <=> Acetoacetyl-[acp] + NADPH + H+ (R04533, EC 1.1.1.100). Catalysed by 3-oxoacyl-[acyl-carrier protein] reductase: fabG (DK419_07910), DK419_08685, DK419_12275, DK419_15335, DK419_22835.
3. (3R)-3-Hydroxybutanoyl-[acyl-carrier protein] <=> But-2-enoyl-[acyl-carrier protein]. (3R)-3-Hydroxybutanoyl-[acyl-carrier protein] <=> But-2-enoyl-[acyl-carrier protein] + H2O (R04428, EC 4.2.1.59). Catalysed by 3-hydroxyacyl-[acyl-carrier protein] dehydratase / trans-2-decenoyl-[acyl-carrier protein] isomerase: DK419_12825; 3-hydroxyacyl-[acyl-carrier-protein] dehydratase: DK419_12260, fabZ (DK419_22510).
4. But-2-enoyl-[acyl-carrier protein] <=> Butyryl-[acp]. Butyryl-[acp] + NAD+ <=> But-2-enoyl-[acyl-carrier protein] + NADH + H+ (R04429, EC 1.3.1.9). Catalysed by enoyl-[acyl-carrier protein] reductase I: DK419_04775, DK419_06905, DK419_12815. Alternatively: Butyryl-[acp] + NADP+ <=> But-2-enoyl-[acyl-carrier protein] + NADPH + H+ (R04430, EC 1.3.1.10). Catalysed by enoyl-[acyl-carrier protein] reductase I: DK419_04775, DK419_06905, DK419_12815.
5. Butyryl-[acp] + Malonyl-[acyl-carrier protein] <=> 3-Oxohexanoyl-[acp]. Butyryl-[acp] + Malonyl-[acyl-carrier protein] <=> 3-Oxohexanoyl-[acp] + CO2 + Acyl-carrier protein (R04952, EC 2.3.1.179, 2.3.1.41). Catalysed by 3-oxoacyl-[acyl-carrier-protein] synthase I: DK419_03495, DK419_12820; 3-oxoacyl-[acyl-carrier-protein] synthase II: fabF, DK419_12265, DK419_12270.
6. 3-Oxohexanoyl-[acp] <=> (3R)-3-Hydroxyhexanoyl-[acyl-carrier protein]. (3R)-3-Hydroxyhexanoyl-[acyl-carrier protein] + NADP+ <=> 3-Oxohexanoyl-[acp] + NADPH + H+ (R04953, EC 1.1.1.100). Catalysed by 3-oxoacyl-[acyl-carrier protein] reductase: fabG, DK419_08685, DK419_12275, DK419_15335, DK419_22835.
7. (3R)-3-Hydroxyhexanoyl-[acyl-carrier protein] <=> trans-Hex-2-enoyl-[acp]. (3R)-3-Hydroxyhexanoyl-[acyl-carrier protein] <=> trans-Hex-2-enoyl-[acp] + H2O (R04954, EC 4.2.1.59). Catalysed by 3-hydroxyacyl-[acyl-carrier protein] dehydratase / trans-2-decenoyl-[acyl-carrier protein] isomerase: DK419_12825; 3-hydroxyacyl-[acyl-carrier-protein] dehydratase: DK419_12260, fabZ.
8. trans-Hex-2-enoyl-[acp] <=> Hexanoyl-[acp]. Hexanoyl-[acp] + NAD+ <=> trans-Hex-2-enoyl-[acp] + NADH + H+ (R04955, EC 1.3.1.9). Catalysed by enoyl-[acyl-carrier protein] reductase I: DK419_04775, DK419_06905, DK419_12815. Alternatively: Hexanoyl-[acp] + NADP+ <=> trans-Hex-2-enoyl-[acp] + NADPH + H+ (R04956, EC 1.3.1.10). Catalysed by enoyl-[acyl-carrier protein] reductase I: DK419_04775, DK419_06905, DK419_12815.
9. Hexanoyl-[acp] + Malonyl-[acyl-carrier protein] <=> 3-Oxooctanoyl-[acp]. Hexanoyl-[acp] + Malonyl-[acyl-carrier protein] <=> 3-Oxooctanoyl-[acp] + CO2 + Acyl-carrier protein (R04957, EC 2.3.1.179, 2.3.1.41). Catalysed by 3-oxoacyl-[acyl-carrier-protein] synthase I: DK419_03495, DK419_12820; 3-oxoacyl-[acyl-carrier-protein] synthase II: fabF, DK419_12265, DK419_12270.
10. 3-Oxooctanoyl-[acp] <=> (3R)-3-Hydroxyoctanoyl-[acyl-carrier protein]. (3R)-3-Hydroxyoctanoyl-[acyl-carrier protein] + NADP+ <=> 3-Oxooctanoyl-[acp] + NADPH + H+ (R04536, EC 1.1.1.100). Catalysed by 3-oxoacyl-[acyl-carrier protein] reductase: fabG, DK419_08685, DK419_12275, DK419_15335, DK419_22835.
11. (3R)-3-Hydroxyoctanoyl-[acyl-carrier protein] <=> trans-Oct-2-enoyl-[acp]. (3R)-3-Hydroxyoctanoyl-[acyl-carrier protein] <=> trans-Oct-2-enoyl-[acp] + H2O (R04537, EC 4.2.1.59). Catalysed by 3-hydroxyacyl-[acyl-carrier protein] dehydratase / trans-2-decenoyl-[acyl-carrier protein] isomerase: DK419_12825; 3-hydroxyacyl-[acyl-carrier-protein] dehydratase: DK419_12260, fabZ.
12. trans-Oct-2-enoyl-[acp] <=> Octanoyl-[acp]. Octanoyl-[acp] + NAD+ <=> trans-Oct-2-enoyl-[acp] + NADH + H+ (R04958, EC 1.3.1.9). Catalysed by enoyl-[acyl-carrier protein] reductase I: DK419_04775, DK419_06905, DK419_12815. Alternatively: Octanoyl-[acp] + NADP+ <=> trans-Oct-2-enoyl-[acp] + NADPH + H+ (R04959, EC 1.3.1.10). Catalysed by enoyl-[acyl-carrier protein] reductase I: DK419_04775, DK419_06905, DK419_12815.
13. Octanoyl-[acp] + Malonyl-[acyl-carrier protein] <=> 3-Oxodecanoyl-[acp]. Octanoyl-[acp] + Malonyl-[acyl-carrier protein] <=> 3-Oxodecanoyl-[acp] + CO2 + Acyl-carrier protein (R04960, EC 2.3.1.179, 2.3.1.41). Catalysed by 3-oxoacyl-[acyl-carrier-protein] synthase I: DK419_03495, DK419_12820; 3-oxoacyl-[acyl-carrier-protein] synthase II: fabF, DK419_12265, DK419_12270.
14. 3-Oxodecanoyl-[acp] <=> (3R)-3-Hydroxydecanoyl-[acyl-carrier protein]. (3R)-3-Hydroxydecanoyl-[acyl-carrier protein] + NADP+ <=> 3-Oxodecanoyl-[acp] + NADPH (R04534, EC 1.1.1.100). Catalysed by 3-oxoacyl-[acyl-carrier protein] reductase: fabG, DK419_08685, DK419_12275, DK419_15335, DK419_22835.
15. (3R)-3-Hydroxydecanoyl-[acyl-carrier protein] <=> trans-Dec-2-enoyl-[acp]. (3R)-3-Hydroxydecanoyl-[acyl-carrier protein] <=> trans-Dec-2-enoyl-[acp] + H2O (R04535, EC 4.2.1.59). Catalysed by 3-hydroxyacyl-[acyl-carrier protein] dehydratase / trans-2-decenoyl-[acyl-carrier protein] isomerase: DK419_12825; 3-hydroxyacyl-[acyl-carrier-protein] dehydratase: DK419_12260, fabZ.
16. trans-Dec-2-enoyl-[acp] <=> Decanoyl-[acp]. Decanoyl-[acp] + NAD+ <=> trans-Dec-2-enoyl-[acp] + NADH + H+ (R04961, EC 1.3.1.9). Catalysed by enoyl-[acyl-carrier protein] reductase I: DK419_04775, DK419_06905, DK419_12815. Alternatively: Decanoyl-[acp] + NADP+ <=> trans-Dec-2-enoyl-[acp] + NADPH + H+ (R04962, EC 1.3.1.10). Catalysed by enoyl-[acyl-carrier protein] reductase I: DK419_04775, DK419_06905, DK419_12815.
17. Decanoyl-[acp] + Malonyl-[acyl-carrier protein] <=> 3-Oxododecanoyl-[acp]. Decanoyl-[acp] + Malonyl-[acyl-carrier protein] <=> 3-Oxododecanoyl-[acp] + CO2 + Acyl-carrier protein (R04963, EC 2.3.1.179, 2.3.1.41). Catalysed by 3-oxoacyl-[acyl-carrier-protein] synthase I: DK419_03495, DK419_12820; 3-oxoacyl-[acyl-carrier-protein] synthase II: fabF, DK419_12265, DK419_12270.
18. 3-Oxododecanoyl-[acp] <=> (3R)-3-Hydroxydodecanoyl-[acyl-carrier protein]. (3R)-3-Hydroxydodecanoyl-[acyl-carrier protein] + NADP+ <=> 3-Oxododecanoyl-[acp] + NADPH + H+ (R04964, EC 1.1.1.100). Catalysed by 3-oxoacyl-[acyl-carrier protein] reductase: fabG, DK419_08685, DK419_12275, DK419_15335, DK419_22835.
19. (3R)-3-Hydroxydodecanoyl-[acyl-carrier protein] <=> trans-Dodec-2-enoyl-[acp]. (3R)-3-Hydroxydodecanoyl-[acyl-carrier protein] <=> trans-Dodec-2-enoyl-[acp] + H2O (R04965, EC 4.2.1.59). Catalysed by 3-hydroxyacyl-[acyl-carrier protein] dehydratase / trans-2-decenoyl-[acyl-carrier protein] isomerase: DK419_12825; 3-hydroxyacyl-[acyl-carrier-protein] dehydratase: DK419_12260, fabZ.
20. trans-Dodec-2-enoyl-[acp] <=> Dodecanoyl-[acyl-carrier protein]. Dodecanoyl-[acyl-carrier protein] + NAD+ <=> trans-Dodec-2-enoyl-[acp] + NADH + H+ (R04724, EC 1.3.1.9). Catalysed by enoyl-[acyl-carrier protein] reductase I: DK419_04775, DK419_06905, DK419_12815. Alternatively: Dodecanoyl-[acyl-carrier protein] + NADP+ <=> trans-Dodec-2-enoyl-[acp] + NADPH + H+ (R04725, EC 1.3.1.10). Catalysed by enoyl-[acyl-carrier protein] reductase I: DK419_04775, DK419_06905, DK419_12815.
21. Dodecanoyl-[acyl-carrier protein] + Malonyl-[acyl-carrier protein] <=> 3-Oxotetradecanoyl-[acp]. Dodecanoyl-[acyl-carrier protein] + Malonyl-[acyl-carrier protein] <=> 3-Oxotetradecanoyl-[acp] + CO2 + Acyl-carrier protein (R04726, EC 2.3.1.179, 2.3.1.41). Catalysed by 3-oxoacyl-[acyl-carrier-protein] synthase I: DK419_03495, DK419_12820; 3-oxoacyl-[acyl-carrier-protein] synthase II: fabF, DK419_12265, DK419_12270.
22. 3-Oxotetradecanoyl-[acp] <=> (3R)-3-Hydroxytetradecanoyl-[acyl-carrier protein]. (3R)-3-Hydroxytetradecanoyl-[acyl-carrier protein] + NADP+ <=> 3-Oxotetradecanoyl-[acp] + NADPH + H+ (R04566, EC 1.1.1.100). Catalysed by 3-oxoacyl-[acyl-carrier protein] reductase: fabG, DK419_08685, DK419_12275, DK419_15335, DK419_22835.
23. (3R)-3-Hydroxytetradecanoyl-[acyl-carrier protein] <=> trans-Tetradec-2-enoyl-[acp]. (3R)-3-Hydroxytetradecanoyl-[acyl-carrier protein] <=> trans-Tetradec-2-enoyl-[acp] + H2O (R04568, EC 4.2.1.59). Catalysed by 3-hydroxyacyl-[acyl-carrier protein] dehydratase / trans-2-decenoyl-[acyl-carrier protein] isomerase: DK419_12825; 3-hydroxyacyl-[acyl-carrier-protein] dehydratase: DK419_12260, fabZ.
24. trans-Tetradec-2-enoyl-[acp] <=> Tetradecanoyl-[acp]. Tetradecanoyl-[acp] + NAD+ <=> trans-Tetradec-2-enoyl-[acp] + NADH + H+ (R04966, EC 1.3.1.9). Catalysed by enoyl-[acyl-carrier protein] reductase I: DK419_04775, DK419_06905, DK419_12815. Alternatively: Tetradecanoyl-[acp] + NADP+ <=> trans-Tetradec-2-enoyl-[acp] + NADPH + H+ (R04967, EC 1.3.1.10). Catalysed by enoyl-[acyl-carrier protein] reductase I: DK419_04775, DK419_06905, DK419_12815.
25. Tetradecanoyl-[acp] + Malonyl-[acyl-carrier protein] <=> 3-Oxohexadecanoyl-[acp]. Tetradecanoyl-[acp] + Malonyl-[acyl-carrier protein] <=> 3-Oxohexadecanoyl-[acp] + CO2 + Acyl-carrier protein (R04968, EC 2.3.1.179, 2.3.1.41). Catalysed by 3-oxoacyl-[acyl-carrier-protein] synthase I: DK419_03495, DK419_12820; 3-oxoacyl-[acyl-carrier-protein] synthase II: fabF, DK419_12265, DK419_12270.
26. 3-Oxohexadecanoyl-[acp] <=> (3R)-3-Hydroxypalmitoyl-[acyl-carrier protein]. (3R)-3-Hydroxypalmitoyl-[acyl-carrier protein] + NADP+ <=> 3-Oxohexadecanoyl-[acp] + NADPH + H+ (R04543, EC 1.1.1.100). Catalysed by 3-oxoacyl-[acyl-carrier protein] reductase: fabG, DK419_08685, DK419_12275, DK419_15335, DK419_22835.
27. (3R)-3-Hydroxypalmitoyl-[acyl-carrier protein] <=> trans-Hexadec-2-enoyl-[acp]. (3R)-3-Hydroxypalmitoyl-[acyl-carrier protein] <=> trans-Hexadec-2-enoyl-[acp] + H2O (R04544, EC 4.2.1.59). Catalysed by 3-hydroxyacyl-[acyl-carrier protein] dehydratase / trans-2-decenoyl-[acyl-carrier protein] isomerase: DK419_12825; 3-hydroxyacyl-[acyl-carrier-protein] dehydratase: DK419_12260, fabZ.
28. trans-Hexadec-2-enoyl-[acp] <=> Hexadecanoyl-[acp]. Hexadecanoyl-[acp] + NAD+ <=> trans-Hexadec-2-enoyl-[acp] + NADH + H+ (R04969, EC 1.3.1.9). Catalysed by enoyl-[acyl-carrier protein] reductase I: DK419_04775, DK419_06905, DK419_12815. Alternatively: Hexadecanoyl-[acp] + NADP+ <=> trans-Hexadec-2-enoyl-[acp] + NADPH + H+ (R04970, EC 1.3.1.10). Catalysed by enoyl-[acyl-carrier protein] reductase I: DK419_04775, DK419_06905, DK419_12815.

beta-Oxidation (module M00087, complete in this genome)
1. Palmitoyl-CoA <=> trans-Hexadec-2-enoyl-CoA. Palmitoyl-CoA + FAD <=> trans-Hexadec-2-enoyl-CoA + FADH2 (R01279, EC 1.3.8.7). Catalysed by acyl-CoA dehydrogenase: DK419_08340, DK419_09175, DK419_22165, DK419_23915.
2. trans-Hexadec-2-enoyl-CoA <=> (S)-3-Hydroxyhexadecanoyl-CoA. (S)-3-Hydroxyhexadecanoyl-CoA <=> trans-Hexadec-2-enoyl-CoA + H2O (R04738, EC 4.2.1.17). Catalysed by enoyl-CoA hydratase: DK419_00265.
3. (S)-3-Hydroxyhexadecanoyl-CoA <=> 3-Oxopalmitoyl-CoA. (S)-3-Hydroxyhexadecanoyl-CoA + NAD+ <=> 3-Oxopalmitoyl-CoA + NADH + H+ (R04737, EC 1.1.1.35). Catalysed by 3-hydroxyacyl-CoA dehydrogenase: DK419_06445.
4. 3-Oxopalmitoyl-CoA <=> Tetradecanoyl-CoA + Acetyl-CoA. Tetradecanoyl-CoA + Acetyl-CoA <=> CoA + 3-Oxopalmitoyl-CoA (R03991, EC 2.3.1.16). Catalysed by acetyl-CoA acyltransferase: DK419_06450.
5. Tetradecanoyl-CoA <=> trans-Tetradec-2-enoyl-CoA. Tetradecanoyl-CoA + FAD <=> trans-Tetradec-2-enoyl-CoA + FADH2 (R03990, EC 1.3.8.7). Catalysed by acyl-CoA dehydrogenase: DK419_08340, DK419_09175, DK419_22165, DK419_23915.
6. trans-Tetradec-2-enoyl-CoA <=> (S)-3-Hydroxytetradecanoyl-CoA. (S)-3-Hydroxytetradecanoyl-CoA <=> trans-Tetradec-2-enoyl-CoA + H2O (R04740, EC 4.2.1.17). Catalysed by enoyl-CoA hydratase: DK419_00265.
7. (S)-3-Hydroxytetradecanoyl-CoA <=> 3-Oxotetradecanoyl-CoA. (S)-3-Hydroxytetradecanoyl-CoA + NAD+ <=> 3-Oxotetradecanoyl-CoA + NADH (R04739, EC 1.1.1.35). Catalysed by 3-hydroxyacyl-CoA dehydrogenase: DK419_06445.
8. 3-Oxotetradecanoyl-CoA <=> Lauroyl-CoA + Acetyl-CoA. Lauroyl-CoA + Acetyl-CoA <=> CoA + 3-Oxotetradecanoyl-CoA (R03858, EC 2.3.1.16). Catalysed by acetyl-CoA acyltransferase: DK419_06450.
9. Lauroyl-CoA <=> 2-trans-Dodecenoyl-CoA. Lauroyl-CoA + FAD <=> 2-trans-Dodecenoyl-CoA + FADH2 (R03857, EC 1.3.8.7). Catalysed by acyl-CoA dehydrogenase: DK419_08340, DK419_09175, DK419_22165, DK419_23915.
10. 2-trans-Dodecenoyl-CoA <=> (S)-3-Hydroxydodecanoyl-CoA. (S)-3-Hydroxydodecanoyl-CoA <=> 2-trans-Dodecenoyl-CoA + H2O (R04170, EC 4.2.1.17). Catalysed by enoyl-CoA hydratase: DK419_00265.
11. (S)-3-Hydroxydodecanoyl-CoA <=> 3-Oxododecanoyl-CoA. (S)-3-Hydroxydodecanoyl-CoA + NAD+ <=> 3-Oxododecanoyl-CoA + NADH + H+ (R04741, EC 1.1.1.35). Catalysed by 3-hydroxyacyl-CoA dehydrogenase: DK419_06445.
12. 3-Oxododecanoyl-CoA <=> Decanoyl-CoA + Acetyl-CoA. Decanoyl-CoA + Acetyl-CoA <=> CoA + 3-Oxododecanoyl-CoA (R04742, EC 2.3.1.16). Catalysed by acetyl-CoA acyltransferase: DK419_06450.
13. Decanoyl-CoA <=> trans-Dec-2-enoyl-CoA. Decanoyl-CoA + FAD <=> trans-Dec-2-enoyl-CoA + FADH2 (R04754, EC 1.3.8.7). Catalysed by acyl-CoA dehydrogenase: DK419_08340, DK419_09175, DK419_22165, DK419_23915.
14. trans-Dec-2-enoyl-CoA <=> (S)-Hydroxydecanoyl-CoA. (S)-Hydroxydecanoyl-CoA <=> trans-Dec-2-enoyl-CoA + H2O (R04744, EC 4.2.1.17). Catalysed by enoyl-CoA hydratase: DK419_00265.
15. (S)-Hydroxydecanoyl-CoA <=> 3-Oxodecanoyl-CoA. (S)-Hydroxydecanoyl-CoA + NAD+ <=> 3-Oxodecanoyl-CoA + NADH + H+ (R04743, EC 1.1.1.35). Catalysed by 3-hydroxyacyl-CoA dehydrogenase: DK419_06445.
16. 3-Oxodecanoyl-CoA <=> Octanoyl-CoA + Acetyl-CoA. Octanoyl-CoA + Acetyl-CoA <=> CoA + 3-Oxodecanoyl-CoA (R03778, EC 2.3.1.16). Catalysed by acetyl-CoA acyltransferase: DK419_06450.
17. Octanoyl-CoA <=> trans-Oct-2-enoyl-CoA. Octanoyl-CoA + FAD <=> trans-Oct-2-enoyl-CoA + FADH2 (R03777, EC 1.3.8.7). Catalysed by acyl-CoA dehydrogenase: DK419_08340, DK419_09175, DK419_22165, DK419_23915.
18. trans-Oct-2-enoyl-CoA <=> (S)-3-Hydroxyoctanoyl-CoA. (S)-3-Hydroxyoctanoyl-CoA <=> trans-Oct-2-enoyl-CoA + H2O (R04746, EC 4.2.1.17). Catalysed by enoyl-CoA hydratase: DK419_00265.
19. (S)-3-Hydroxyoctanoyl-CoA <=> 3-Oxooctanoyl-CoA. (S)-3-Hydroxyoctanoyl-CoA + NAD+ <=> 3-Oxooctanoyl-CoA + NADH + H+ (R04745, EC 1.1.1.35). Catalysed by 3-hydroxyacyl-CoA dehydrogenase: DK419_06445.
20. 3-Oxooctanoyl-CoA <=> Hexanoyl-CoA + Acetyl-CoA. Hexanoyl-CoA + Acetyl-CoA <=> CoA + 3-Oxooctanoyl-CoA (R04747, EC 2.3.1.16). Catalysed by acetyl-CoA acyltransferase: DK419_06450.
21. Hexanoyl-CoA <=> trans-Hex-2-enoyl-CoA. Hexanoyl-CoA + FAD <=> trans-Hex-2-enoyl-CoA + FADH2 (R04751, EC 1.3.8.1, 1.3.8.7). Catalysed by butyryl-CoA dehydrogenase: DK419_06060; acyl-CoA dehydrogenase: DK419_08340, DK419_09175, DK419_22165, DK419_23915.
22. trans-Hex-2-enoyl-CoA <=> (S)-Hydroxyhexanoyl-CoA. (S)-Hydroxyhexanoyl-CoA <=> trans-Hex-2-enoyl-CoA + H2O (R04749, EC 4.2.1.17). Catalysed by enoyl-CoA hydratase: DK419_00265.
23. (S)-Hydroxyhexanoyl-CoA <=> 3-Oxohexanoyl-CoA. (S)-Hydroxyhexanoyl-CoA + NAD+ <=> 3-Oxohexanoyl-CoA + NADH + H+ (R04748, EC 1.1.1.35). Catalysed by 3-hydroxyacyl-CoA dehydrogenase: DK419_06445.
24. 3-Oxohexanoyl-CoA <=> Butanoyl-CoA + Acetyl-CoA. Acetyl-CoA + Butanoyl-CoA <=> CoA + 3-Oxohexanoyl-CoA (R01177, EC 2.3.1.16, 2.3.1.9). Catalysed by acetyl-CoA C-acetyltransferase: DK419_06450, DK419_06780, DK419_08990, DK419_09005, DK419_11775, DK419_21525.
25. Butanoyl-CoA <=> Crotonoyl-CoA. Butanoyl-CoA + FAD <=> FADH2 + Crotonoyl-CoA (R01175, EC 1.3.8.1, 1.3.8.7). Catalysed by butyryl-CoA dehydrogenase: DK419_06060; acyl-CoA dehydrogenase: DK419_08340, DK419_09175, DK419_22165, DK419_23915.
26. Crotonoyl-CoA <=> (S)-3-Hydroxybutanoyl-CoA. (S)-3-Hydroxybutanoyl-CoA <=> Crotonoyl-CoA + H2O (R03026, EC 4.2.1.17). Catalysed by enoyl-CoA hydratase: DK419_00265.
27. (S)-3-Hydroxybutanoyl-CoA <=> Acetoacetyl-CoA. (S)-3-Hydroxybutanoyl-CoA + NAD+ <=> Acetoacetyl-CoA + NADH + H+ (R01975, EC 1.1.1.35). Catalysed by 3-hydroxyacyl-CoA dehydrogenase: DK419_06445.
28. Acetoacetyl-CoA <=> Acetyl-CoA. 2 Acetyl-CoA <=> CoA + Acetoacetyl-CoA (R00238, EC 2.3.1.16, 2.3.1.9). Catalysed by acetyl-CoA C-acetyltransferase: DK419_06450, DK419_06780, DK419_08990, DK419_09005, DK419_11775, DK419_21525.

Citrate cycle (TCA cycle, Krebs cycle) (module M00009, complete in this genome)
1. Acetyl-CoA + Oxaloacetate <=> Citrate. Citrate + CoA <=> Acetyl-CoA + H2O + Oxaloacetate (R00351, EC 2.3.3.1). Catalysed by citrate synthase: gltA (DK419_21665), DK419_27770.
2. Citrate <=> Isocitrate. Citrate <=> cis-Aconitate + H2O (R01325, EC 4.2.1.3). Catalysed by aconitate hydratase A / 2-methylisocitrate dehydratase: acnA (DK419_17620). Then: Isocitrate <=> cis-Aconitate + H2O (R01900, EC 4.2.1.3). Catalysed by aconitate hydratase A / 2-methylisocitrate dehydratase: acnA. Alternatively: Citrate <=> Isocitrate (R01324, EC 4.2.1.3). Catalysed by aconitate hydratase A / 2-methylisocitrate dehydratase: acnA.
3. Isocitrate <=> 2-Oxoglutarate. Isocitrate + NADP+ <=> Oxalosuccinate + NADPH + H+ (R01899, EC 1.1.1.42). Catalysed by isocitrate dehydrogenase: DK419_03295. Then: Oxalosuccinate <=> 2-Oxoglutarate + CO2 (R00268, EC 1.1.1.42). Catalysed by isocitrate dehydrogenase: DK419_03295. Alternatively: Isocitrate + NADP+ <=> 2-Oxoglutarate + CO2 + NADPH + H+ (R00267, EC 1.1.1.42). Catalysed by isocitrate dehydrogenase: DK419_03295.
4. 2-Oxoglutarate + Enzyme N6-(lipoyl)lysine => [Dihydrolipoyllysine-residue succinyltransferase] S-succinyldihydrolipoyllysine. 2-Oxoglutarate + Thiamin diphosphate <=> 3-Carboxy-1-hydroxypropyl-ThPP + CO2 (R00621, EC 1.2.4.2). Catalysed by 2-oxoglutarate dehydrogenase E1 component: sucA (DK419_08455). Then: 3-Carboxy-1-hydroxypropyl-ThPP + Enzyme N6-(lipoyl)lysine <=> [Dihydrolipoyllysine-residue succinyltransferase] S-succinyldihydrolipoyllysine + Thiamin diphosphate (R03316, EC 1.2.4.2). Catalysed by 2-oxoglutarate dehydrogenase E1 component: sucA. Alternatively: 2-Oxoglutarate + Enzyme N6-(lipoyl)lysine <=> [Dihydrolipoyllysine-residue succinyltransferase] S-succinyldihydrolipoyllysine + CO2 (R01700, EC 1.2.4.2). Catalysed by 2-oxoglutarate dehydrogenase E1 component: sucA.
5. [Dihydrolipoyllysine-residue succinyltransferase] S-succinyldihydrolipoyllysine => Succinyl-CoA + Enzyme N6-(dihydrolipoyl)lysine. Succinyl-CoA + Enzyme N6-(dihydrolipoyl)lysine <=> CoA + [Dihydrolipoyllysine-residue succinyltransferase] S-succinyldihydrolipoyllysine (R02570, EC 2.3.1.61). Catalysed by 2-oxoglutarate dehydrogenase E2 component (dihydrolipoamide succinyltransferase): DK419_08450.
6. Enzyme N6-(dihydrolipoyl)lysine <=> Enzyme N6-(lipoyl)lysine. Enzyme N6-(dihydrolipoyl)lysine + NAD+ <=> Enzyme N6-(lipoyl)lysine + NADH + H+ (R07618, EC 1.8.1.4). Catalysed by dihydrolipoyl dehydrogenase: lpdA (DK419_03865), lpdA (DK419_05115), DK419_07880, DK419_08440, lpdA (DK419_25395).
7. Succinyl-CoA <=> Succinate. ATP + Succinate + CoA <=> ADP + Orthophosphate + Succinyl-CoA (R00405, EC 6.2.1.5). Catalysed by succinyl-CoA synthetase alpha subunit: DK419_08460; succinyl-CoA synthetase beta subunit: DK419_08465.
8. Succinate <=> Fumarate. Quinone + Succinate <=> Hydroquinone + Fumarate (R02164, EC 1.3.5.1). Catalysed by succinate dehydrogenase flavoprotein subunit: DK419_24650; succinate dehydrogenase iron-sulfur subunit: DK419_24665; succinate dehydrogenase cytochrome b subunit: sdhC (DK419_24640); succinate dehydrogenase membrane anchor subunit: sdhD (DK419_24645).
9. Fumarate <=> (S)-Malate. (S)-Malate <=> Fumarate + H2O (R01082, EC 4.2.1.2). Catalysed by fumarate hydratase, class I: DK419_03805; fumarate hydratase, class II: fumC (DK419_04635).
10. (S)-Malate <=> Oxaloacetate. (S)-Malate + NAD+ <=> Oxaloacetate + NADH + H+ (R00342, EC 1.1.1.37). Catalysed by malate dehydrogenase: mdh (DK419_08470). Alternatively: (S)-Malate + Quinone <=> Oxaloacetate + Hydroquinone (R00361, EC 1.1.5.4). Catalysed by malate dehydrogenase (quinone): mqo (DK419_09310).

Pentose phosphate pathway (Pentose phosphate cycle) (module M00004, complete in this genome)
1. beta-D-Glucose 6-phosphate <=> D-Glucono-1,5-lactone 6-phosphate. beta-D-Glucose 6-phosphate + NADP+ <=> D-Glucono-1,5-lactone 6-phosphate + NADPH + H+ (R02736, EC 1.1.1.363, 1.1.1.49). Catalysed by glucose-6-phosphate 1-dehydrogenase: DK419_05655, DK419_06285, zwf (DK419_07780). Alternatively: beta-D-Glucose 6-phosphate + NAD+ <=> D-Glucono-1,5-lactone 6-phosphate + NADH + H+ (R10907, EC 1.1.1.363). Catalysed by glucose-6-phosphate 1-dehydrogenase: DK419_05655, DK419_06285, zwf.
2. D-Glucono-1,5-lactone 6-phosphate <=> 6-Phospho-D-gluconate. D-Glucono-1,5-lactone 6-phosphate + H2O <=> 6-Phospho-D-gluconate (R02035, EC 3.1.1.31). Catalysed by 6-phosphogluconolactonase: pgl (DK419_05650).
3. 6-Phospho-D-gluconate <=> D-Ribulose 5-phosphate. 6-Phospho-D-gluconate + NADP+ <=> D-Ribulose 5-phosphate + CO2 + NADPH + H+ (R01528, EC 1.1.1.44). Catalysed by 6-phosphogluconate dehydrogenase: gnd (DK419_05660). Alternatively: 6-Phospho-D-gluconate + NAD+ <=> D-Ribulose 5-phosphate + CO2 + NADH + H+ (R10221, EC 1.1.1.343). Catalysed by 6-phosphogluconate dehydrogenase: gnd.
4. D-Ribulose 5-phosphate <=> D-Xylulose 5-phosphate (R01529, EC 5.1.3.1). Catalysed by ribulose-phosphate 3-epimerase: DK419_11875.
5. From the product of step 3: D-Ribulose 5-phosphate <=> D-Ribose 5-phosphate. D-Ribose 5-phosphate <=> D-Ribulose 5-phosphate (R01056, EC 5.3.1.6). Catalysed by ribose 5-phosphate isomerase A: DK419_14085; ribose 5-phosphate isomerase B: rpiB (DK419_04710).
6. D-Ribose 5-phosphate + D-Xylulose 5-phosphate <=> Sedoheptulose 7-phosphate + D-Glyceraldehyde 3-phosphate. Sedoheptulose 7-phosphate + D-Glyceraldehyde 3-phosphate <=> D-Ribose 5-phosphate + D-Xylulose 5-phosphate (R01641, EC 2.2.1.1). Catalysed by transketolase: tkt (DK419_06430), DK419_14780, DK419_14785, tkt (DK419_19250).
7. Sedoheptulose 7-phosphate + D-Glyceraldehyde 3-phosphate <=> D-Erythrose 4-phosphate + D-Fructose 6-phosphate (R08575, EC 2.2.1.2). Catalysed by transaldolase / glucose-6-phosphate isomerase: tal (DK419_05665).
8. D-Erythrose 4-phosphate + D-Xylulose 5-phosphate <=> D-Fructose 6-phosphate + D-Glyceraldehyde 3-phosphate. D-Fructose 6-phosphate + D-Glyceraldehyde 3-phosphate <=> D-Erythrose 4-phosphate + D-Xylulose 5-phosphate (R01067, EC 2.2.1.1). Catalysed by transketolase: tkt, DK419_14780, DK419_14785.
9. D-Fructose 6-phosphate <=> alpha-D-Glucose 6-phosphate. alpha-D-Glucose 6-phosphate <=> D-Fructose 6-phosphate (R13199, EC 5.3.1.9). Catalysed by transaldolase / glucose-6-phosphate isomerase: tal.
10. alpha-D-Glucose 6-phosphate <=> beta-D-Glucose 6-phosphate (R02739, EC 5.3.1.9). Catalysed by transaldolase / glucose-6-phosphate isomerase: tal.

Valine/isoleucine biosynthesis, pyruvate => valine / 2-oxobutanoate => isoleucine (module M00019, complete in this genome)
1. Pyruvate <=> (S)-2-Acetolactate. (S)-2-Acetolactate + CO2 <=> 2 Pyruvate (R00226, EC 2.2.1.6). Catalysed by acetolactate synthase I/II/III large subunit: DK419_01885, DK419_03705, DK419_14135, DK419_18115; acetolactate synthase I/III small subunit: DK419_18110.
2. (S)-2-Acetolactate <=> 3-Hydroxy-3-methyl-2-oxobutanoic acid (R05071, EC 1.1.1.86). Catalysed by ketol-acid reductoisomerase: DK419_18080.
3. 3-Hydroxy-3-methyl-2-oxobutanoic acid => (R)-2,3-Dihydroxy-3-methylbutanoate. (R)-2,3-Dihydroxy-3-methylbutanoate + NADP+ <=> 3-Hydroxy-3-methyl-2-oxobutanoic acid + NADPH + H+ (R04440, EC 1.1.1.86). Catalysed by ketol-acid reductoisomerase: DK419_18080.
  Alternative to steps 2-3: (S)-2-Acetolactate => (R)-2,3-Dihydroxy-3-methylbutanoate. (R)-2,3-Dihydroxy-3-methylbutanoate + NADP+ <=> (S)-2-Acetolactate + NADPH + H+ (R04439, EC 1.1.1.86). Catalysed by ketol-acid reductoisomerase: DK419_18080.
4. (R)-2,3-Dihydroxy-3-methylbutanoate <=> 3-Methyl-2-oxobutanoic acid. (R)-2,3-Dihydroxy-3-methylbutanoate <=> 3-Methyl-2-oxobutanoic acid + H2O (R04441, EC 4.2.1.9). Catalysed by dihydroxy-acid dehydratase: DK419_09055, ilvD (DK419_09285), ilvD (DK419_11185).
5. 3-Methyl-2-oxobutanoic acid <=> L-Valine. L-Valine + 2-Oxoglutarate <=> 3-Methyl-2-oxobutanoic acid + L-Glutamate (R01214, EC 2.6.1.42). Catalysed by branched-chain amino acid aminotransferase: DK419_03975, DK419_21250, DK419_26790.
6. New starting compound: 2-Oxobutanoate <=> (S)-2-Aceto-2-hydroxybutanoate. Pyruvate + 2-Oxobutanoate <=> (S)-2-Aceto-2-hydroxybutanoate + CO2 (R08648, EC 2.2.1.6). Catalysed by acetolactate synthase I/II/III large subunit: DK419_01885, DK419_03705, DK419_14135, DK419_18115; acetolactate synthase I/III small subunit: DK419_18110.
7. (S)-2-Aceto-2-hydroxybutanoate <=> (R)-3-Hydroxy-3-methyl-2-oxopentanoate (R05069, EC 1.1.1.86). Catalysed by ketol-acid reductoisomerase: DK419_18080.
8. (R)-3-Hydroxy-3-methyl-2-oxopentanoate => (R)-2,3-Dihydroxy-3-methylpentanoate. (R)-2,3-Dihydroxy-3-methylpentanoate + NADP+ <=> (R)-3-Hydroxy-3-methyl-2-oxopentanoate + NADPH + H+ (R05068, EC 1.1.1.86). Catalysed by ketol-acid reductoisomerase: DK419_18080.
9. (R)-2,3-Dihydroxy-3-methylpentanoate <=> (S)-3-Methyl-2-oxopentanoic acid. (R)-2,3-Dihydroxy-3-methylpentanoate <=> (S)-3-Methyl-2-oxopentanoic acid + H2O (R05070, EC 4.2.1.9). Catalysed by dihydroxy-acid dehydratase: DK419_09055, ilvD.
10. (S)-3-Methyl-2-oxopentanoic acid <=> L-Isoleucine. L-Isoleucine + 2-Oxoglutarate <=> (S)-3-Methyl-2-oxopentanoic acid + L-Glutamate (R02199, EC 2.6.1.42). Catalysed by branched-chain amino acid aminotransferase: DK419_03975, DK419_21250, DK419_26790.

Histidine biosynthesis, PRPP => histidine (module M00026, complete in this genome)
1. 5-Phospho-alpha-D-ribose 1-diphosphate <=> 1-(5-Phospho-D-ribosyl)-ATP. 1-(5-Phospho-D-ribosyl)-ATP + Diphosphate <=> ATP + 5-Phospho-alpha-D-ribose 1-diphosphate (R01071, EC 2.4.2.17). Catalysed by ATP phosphoribosyltransferase: DK419_20670; ATP phosphoribosyltransferase regulatory subunit: DK419_20665.
2. 1-(5-Phospho-D-ribosyl)-ATP <=> Phosphoribosyl-AMP. 1-(5-Phospho-D-ribosyl)-ATP + H2O <=> Phosphoribosyl-AMP + Diphosphate (R04035, EC 3.6.1.31). Catalysed by phosphoribosyl-ATP pyrophosphohydrolase: DK419_11605.
3. Phosphoribosyl-AMP <=> 5-(5-Phospho-D-ribosylaminoformimino)-1-(5-phosphoribosyl)-imidazole-4-carboxamide. Phosphoribosyl-AMP + H2O <=> 5-(5-Phospho-D-ribosylaminoformimino)-1-(5-phosphoribosyl)-imidazole-4-carboxamide (R04037, EC 3.5.4.19). Catalysed by phosphoribosyl-AMP cyclohydrolase: DK419_23505.
4. 5-(5-Phospho-D-ribosylaminoformimino)-1-(5-phosphoribosyl)-imidazole-4-carboxamide <=> N-(5'-Phospho-D-1'-ribulosylformimino)-5-amino-1-(5''-phospho-D-ribosyl)-4-imidazolecarboxamide (R04640, EC 5.3.1.16). Catalysed by phosphoribosylformimino-5-aminoimidazole carboxamide ribotide isomerase: DK419_10815, DK419_11590.
5. N-(5'-Phospho-D-1'-ribulosylformimino)-5-amino-1-(5''-phospho-D-ribosyl)-4-imidazolecarboxamide <=> D-erythro-1-(Imidazol-4-yl)glycerol 3-phosphate. N-(5'-Phospho-D-1'-ribulosylformimino)-5-amino-1-(5''-phospho-D-ribosyl)-4-imidazolecarboxamide + L-Glutamine <=> D-erythro-1-(Imidazol-4-yl)glycerol 3-phosphate + 1-(5'-Phosphoribosyl)-5-amino-4-imidazolecarboxamide + L-Glutamate (R04558, EC 4.3.2.10). Catalysed by imidazole glycerol-phosphate synthase subunit HisF: DK419_11600; imidazole glycerol-phosphate synthase subunit HisH: DK419_11585.
6. D-erythro-1-(Imidazol-4-yl)glycerol 3-phosphate <=> 3-(Imidazol-4-yl)-2-oxopropyl phosphate. D-erythro-1-(Imidazol-4-yl)glycerol 3-phosphate <=> 3-(Imidazol-4-yl)-2-oxopropyl phosphate + H2O (R03457, EC 4.2.1.19). Catalysed by imidazoleglycerol-phosphate dehydratase: DK419_11575.
7. 3-(Imidazol-4-yl)-2-oxopropyl phosphate <=> L-Histidinol phosphate. L-Histidinol phosphate + 2-Oxoglutarate <=> 3-(Imidazol-4-yl)-2-oxopropyl phosphate + L-Glutamate (R03243, EC 2.6.1.9). Catalysed by histidinol-phosphate aminotransferase: DK419_22205.
8. L-Histidinol phosphate <=> L-Histidinol. L-Histidinol phosphate + H2O <=> L-Histidinol + Orthophosphate (R03013, EC 3.1.3.15). Catalysed by histidinol-phosphatase: hisN (DK419_03480).
9. L-Histidinol <=> L-Histidinal. L-Histidinol + NAD+ <=> L-Histidinal + NADH + H+ (R03012, EC 1.1.1.23). Catalysed by histidinol dehydrogenase: hisD (DK419_20615).
10. L-Histidinal <=> L-Histidine. L-Histidinal + H2O + NAD+ <=> L-Histidine + NADH + H+ (R01163, EC 1.1.1.23). Catalysed by histidinol dehydrogenase: hisD.

Lysine biosynthesis, succinyl-DAP pathway, aspartate => lysine (module M00016, complete in this genome)
1. L-Aspartate <=> 4-Phospho-L-aspartate. ATP + L-Aspartate <=> ADP + 4-Phospho-L-aspartate (R00480, EC 2.7.2.4). Catalysed by aspartate kinase: DK419_07815.
2. 4-Phospho-L-aspartate <=> L-Aspartate 4-semialdehyde. L-Aspartate 4-semialdehyde + Orthophosphate + NADP+ <=> 4-Phospho-L-aspartate + NADPH + H+ (R02291, EC 1.2.1.11). Catalysed by aspartate-semialdehyde dehydrogenase: DK419_21005.
3. L-Aspartate 4-semialdehyde <=> (2S,4S)-4-Hydroxy-2,3,4,5-tetrahydrodipicolinate. L-Aspartate 4-semialdehyde + Pyruvate <=> (2S,4S)-4-Hydroxy-2,3,4,5-tetrahydrodipicolinate + H2O (R10147, EC 4.3.3.7). Catalysed by 4-hydroxy-tetrahydrodipicolinate synthase: DK419_07540, DK419_10310, DK419_15215, DK419_24025, DK419_26040.
4. (2S,4S)-4-Hydroxy-2,3,4,5-tetrahydrodipicolinate <=> 2,3,4,5-Tetrahydrodipicolinate. 2,3,4,5-Tetrahydrodipicolinate + NAD+ + H2O <=> (2S,4S)-4-Hydroxy-2,3,4,5-tetrahydrodipicolinate + NADH + H+ (R04198, EC 1.17.1.8). Catalysed by 4-hydroxy-tetrahydrodipicolinate reductase: DK419_22770. Alternatively: 2,3,4,5-Tetrahydrodipicolinate + NADP+ + H2O <=> (2S,4S)-4-Hydroxy-2,3,4,5-tetrahydrodipicolinate + NADPH + H+ (R04199, EC 1.17.1.8). Catalysed by 4-hydroxy-tetrahydrodipicolinate reductase: DK419_22770.
5. 2,3,4,5-Tetrahydrodipicolinate <=> N-Succinyl-2-L-amino-6-oxoheptanedioate. Succinyl-CoA + 2,3,4,5-Tetrahydrodipicolinate + H2O <=> CoA + N-Succinyl-2-L-amino-6-oxoheptanedioate (R04365, EC 2.3.1.117). Catalysed by 2,3,4,5-tetrahydropyridine-2,6-dicarboxylate N-succinyltransferase: dapD (DK419_20190).
